Taurine and hypotaurine metabolism in Lactiplantibacillus plantarum
Subsystem of Lactobacillus plantarum strain CAUH2 (Tjmoutinho/Lactobacillus), a genome-scale metabolic model of Lactiplantibacillus plantarum. It holds 3 reactions and 6 genes.
The model file names no subsystems; reactions are grouped by the subsystem or pathway that their identifiers have in BiGG, VMH, KEGG or MetaCyc, so a group may be only a fragment of its pathway.

1. ATP:acetate phosphotransferase, EC 2.7.2.1, 2.7.2.15
   ATP + Acetate <-> ADP + Acetylphosphate  (cytosol)
   Genes: 1590_._195_._peg_._185 or 1590_._195_._peg_._1940 or 1590_._195_._peg_._271

2. acetyl-CoA:phosphate acetyltransferase, EC 2.3.1.8
   Phosphate + Acetyl-CoA <-> CoA + Acetylphosphate  (cytosol)
   Genes: 1590_._195_._peg_._715

3. L-arginine:taurine amidinotransferase, EC 2.1.4.1
   L-Arginine + Taurine <-> Ornithine + Taurocyamine  (cytosol)
   Genes: 1590_._195_._peg_._2243 or 1590_._195_._peg_._3023

Genes: 1590_._195_._peg_._185, 1590_._195_._peg_._1940, 1590_._195_._peg_._271, 1590_._195_._peg_._2243, 1590_._195_._peg_._3023, 1590_._195_._peg_._715